# Metabolic pathways - Agromyces archimandritae (part 4 of 7)
KEGG pathway aarc01100
Organism: Agromyces archimandritae (Prokaryotes > Bacteria > Actinomycetota > Agromyces)
Genes are placed on KEGG's reference pathway by orthology. The organism may not use every step.

## Proline metabolism (module M00972, partly present)
1) L-Ornithine <=> L-Glutamate 5-semialdehyde. L-Ornithine + 2-Oxoglutarate <=> L-Glutamate 5-semialdehyde + L-Glutamate (R00667, EC 2.6.1.13). Catalysed by ornithine--oxo-acid transaminase: rocD (G127AT_08900).
2) L-Glutamate 5-semialdehyde <=> (S)-1-Pyrroline-5-carboxylate. L-Glutamate 5-semialdehyde <=> (S)-1-Pyrroline-5-carboxylate + H2O (R03314). Non-enzymatic.
3) (S)-1-Pyrroline-5-carboxylate <=> L-Proline. L-Proline + NAD+ <=> (S)-1-Pyrroline-5-carboxylate + NADH + H+ (R01248, EC 1.5.1.2). Catalysed by pyrroline-5-carboxylate reductase: G127AT_09630. Alternatively: Reaction R01251 (G127AT_09630), as in step 4 of module M00015.
4) L-Proline <=> (S)-1-Pyrroline-5-carboxylate. Reaction R01253 (G127AT_08840), as in step 1 of module M00970.

## Adenine ribonucleotide degradation, AMP => Urate (module M00958, partly present)
1) AMP <=> IMP. Reaction R00181. No gene is listed for this step.
2) IMP <=> Inosine. IMP + H2O <=> Inosine + Orthophosphate (R01126, EC 3.1.3.5). Catalysed by 5'-nucleotidase: G127AT_06710.
3) From the substrate of step 1: AMP <=> Adenosine. AMP + H2O <=> Adenosine + Orthophosphate (R00183, EC 3.1.3.5). Catalysed by 5'-nucleotidase: G127AT_06710.
4) Adenosine <=> Inosine. Adenosine + H2O <=> Inosine + Ammonia (R01560, EC 3.5.4.4). Catalysed by adenosine deaminase: G127AT_03540.
5) Inosine <=> Hypoxanthine. Inosine + Orthophosphate <=> Hypoxanthine + alpha-D-Ribose 1-phosphate (R01863, EC 2.4.2.1). Catalysed by purine-nucleoside phosphorylase: G127AT_03525.
6) Hypoxanthine <=> Xanthine. Reaction R01768 or R01769. No gene is listed for this step.
7) Xanthine <=> Urate. Reaction R02103 or R02107. No gene is listed for this step.

## Galactofuranan biosynthesis, decaprenyl phosphate + UDP-GlcNAc (+ dTDP-Rha/UDP-Galf) => GL-5 (module M00888, partly present)
1) Decaprenol phosphate + UDP-N-acetyl-D-glucosamine <=> GlcNAc-pyrophosphoryldecaprenol. UDP-N-acetyl-D-glucosamine + Decaprenol phosphate <=> UMP + GlcNAc-pyrophosphoryldecaprenol (R12075, EC 2.7.8.35). Catalysed by UDP-GlcNAc:undecaprenyl-phosphate/decaprenyl-phosphate GlcNAc-1-phosphate transferase: G127AT_02680.
2) GlcNAc-pyrophosphoryldecaprenol + dTDP-L-rhamnose <=> Rhamnosyl-N-acetyl-glucosaminyl-decaprenyl diphosphate. Reaction R12077. No gene is listed for this step.
3) Rhamnosyl-N-acetyl-glucosaminyl-decaprenyl diphosphate + UDP-alpha-D-galactofuranose <=> Glycolipid 3. UDP-alpha-D-galactofuranose + Rhamnosyl-N-acetyl-glucosaminyl-decaprenyl diphosphate <=> UDP + Glycolipid 3 (R12078, EC 2.4.1.287). Catalysed by rhamnopyranosyl-N-acetylglucosaminyl-diphospho-decaprenol beta-1,3/1,4-galactofuranosyltransferase: G127AT_03405.
4) Glycolipid 3 <=> Glycolipid 4. UDP-alpha-D-galactofuranose + Glycolipid 3 <=> UDP + Glycolipid 4 (R12079, EC 2.4.1.287). Catalysed by rhamnopyranosyl-N-acetylglucosaminyl-diphospho-decaprenol beta-1,3/1,4-galactofuranosyltransferase: G127AT_03405.
5) Glycolipid 4 <=> Glycolipid 5. UDP-alpha-D-galactofuranose + Glycolipid 4 <=> UDP + Glycolipid 5 (R12080, EC 2.4.1.288). Catalysed by galactofuranosylgalactofuranosylrhamnosyl-N-acetylglucosaminyl-diphospho-decaprenol beta-1,5/1,6-galactofuranosyltransferase: G127AT_03370.

## Phenylalanine biosynthesis, chorismate => phenylpyruvate => phenylalanine (module M00024, partly present)
1) Chorismate <=> Prephenate (R01715, EC 5.4.99.5). Catalysed by chorismate mutase: G127AT_06455.
2) Prephenate <=> Phenylpyruvate. Prephenate <=> Phenylpyruvate + H2O + CO2 (R01373, EC 4.2.1.51). Catalysed by prephenate dehydratase: pheA (G127AT_09360).
3) Phenylpyruvate <=> L-Phenylalanine. L-Phenylalanine + 2-Oxoglutarate <=> Phenylpyruvate + L-Glutamate (R00694, EC 2.6.1.1, 2.6.1.9). Catalysed by aspartate aminotransferase: G127AT_10160; histidinol-phosphate aminotransferase: G127AT_01845, G127AT_07925.

## Tyrosine biosynthesis, chorismate => HPP => tyrosine (module M00025, partly present)
1) Chorismate <=> Prephenate. Reaction R01715 (G127AT_06455), as in step 1 of module M00024.
2) Prephenate <=> 3-(4-Hydroxyphenyl)pyruvate. Prephenate + NAD+ <=> 3-(4-Hydroxyphenyl)pyruvate + CO2 + NADH + H+ (R01728, EC 1.3.1.12). Catalysed by prephenate dehydrogenase: G127AT_01615.
3) 3-(4-Hydroxyphenyl)pyruvate <=> L-Tyrosine. L-Tyrosine + 2-Oxoglutarate <=> 3-(4-Hydroxyphenyl)pyruvate + L-Glutamate (R00734, EC 2.6.1.1, 2.6.1.9). Catalysed by aspartate aminotransferase: G127AT_10160; histidinol-phosphate aminotransferase: G127AT_01845, G127AT_07925.

## C10-C20 isoprenoid biosynthesis, bacteria (module M00364, partly present)
1) Dimethylallyl diphosphate + Isopentenyl diphosphate <=> Geranyl diphosphate. Dimethylallyl diphosphate + Isopentenyl diphosphate <=> Diphosphate + Geranyl diphosphate (R01658, EC 2.5.1.1). Catalysed by geranylgeranyl diphosphate synthase, type I: G127AT_01230.
2) Geranyl diphosphate + Isopentenyl diphosphate <=> trans,trans-Farnesyl diphosphate. Geranyl diphosphate + Isopentenyl diphosphate <=> Diphosphate + trans,trans-Farnesyl diphosphate (R02003, EC 2.5.1.10). Catalysed by geranylgeranyl diphosphate synthase, type I: G127AT_01230.
3) trans,trans-Farnesyl diphosphate + Isopentenyl diphosphate <=> Geranylgeranyl diphosphate. trans,trans-Farnesyl diphosphate + Isopentenyl diphosphate <=> Diphosphate + Geranylgeranyl diphosphate (R02061, EC 2.5.1.29). Catalysed by geranylgeranyl diphosphate synthase, type I: G127AT_01230.

## Methionine degradation (module M00035, partly present)
1) L-Methionine <=> S-Adenosyl-L-methionine. Orthophosphate + Diphosphate + S-Adenosyl-L-methionine <=> ATP + L-Methionine + H2O (R00177, EC 2.5.1.6). Catalysed by S-adenosylmethionine synthetase: G127AT_15480.
2) S-Adenosyl-L-methionine <=> S-Adenosyl-L-homocysteine. Reaction R04858. No gene is listed for this step.
3) S-Adenosyl-L-homocysteine <=> L-Homocysteine. S-Adenosyl-L-homocysteine + H2O <=> Adenosine + L-Homocysteine (R00192, EC 3.13.2.1). Catalysed by adenosylhomocysteinase: G127AT_03145.
4) L-Serine + L-Homocysteine <=> L-Cystathionine. L-Serine + L-Homocysteine <=> L-Cystathionine + H2O (R01290, EC 4.2.1.22). Catalysed by cystathionine beta-synthase: G127AT_10465.

## C1-unit interconversion, prokaryotes (module M00140, partly present)
1) Tetrahydrofolate <=> 5,10-Methylenetetrahydrofolate. 5,10-Methylenetetrahydrofolate + Glycine + H2O <=> Tetrahydrofolate + L-Serine (R00945, EC 2.1.2.1). Catalysed by glycine hydroxymethyltransferase: G127AT_11595.
2) 5,10-Methylenetetrahydrofolate <=> 5,10-Methenyltetrahydrofolate. 5,10-Methylenetetrahydrofolate + NADP+ <=> 5,10-Methenyltetrahydrofolate + NADPH (R01220, EC 1.5.1.5). Catalysed by methylenetetrahydrofolate dehydrogenase (NADP+) / methenyltetrahydrofolate cyclohydrolase: G127AT_11600.
3) 5,10-Methenyltetrahydrofolate <=> 10-Formyltetrahydrofolate. 5,10-Methenyltetrahydrofolate + H2O <=> 10-Formyltetrahydrofolate + H+ (R01655, EC 3.5.4.9). Catalysed by methylenetetrahydrofolate dehydrogenase (NADP+) / methenyltetrahydrofolate cyclohydrolase: G127AT_11600.
4) 10-Formyltetrahydrofolate <=> Tetrahydrofolate. Reaction R00943. No gene is listed for this step.

## Isoleucine biosynthesis, pyruvate => 2-oxobutanoate (module M00535, partly present)
1) Pyruvate <=> (R)-2-Methylmalate. Reaction R07399. No gene is listed for this step.
2) (R)-2-Methylmalate <=> 2-Methylmaleate. (R)-2-Methylmalate <=> 2-Methylmaleate + H2O (R03896, EC 4.2.1.35). Catalysed by 3-isopropylmalate/(R)-2-methylmalate dehydratase large subunit: leuC; 3-isopropylmalate/(R)-2-methylmalate dehydratase small subunit: leuD.
3) 2-Methylmaleate <=> D-erythro-3-Methylmalate. 2-Methylmaleate + H2O <=> D-erythro-3-Methylmalate (R03898, EC 4.2.1.35). Catalysed by 3-isopropylmalate/(R)-2-methylmalate dehydratase large subunit: leuC; 3-isopropylmalate/(R)-2-methylmalate dehydratase small subunit: leuD.
4) D-erythro-3-Methylmalate <=> 2-Oxobutanoate. 2-Oxobutanoate + CO2 + NADH + H+ <=> D-erythro-3-Methylmalate + NAD+ (R00994, EC 1.1.1.85). Catalysed by 3-isopropylmalate dehydrogenase: G127AT_13955.

## dTDP-L-Rha biosynthesis, Glc-1P => dTDP-L-Rha (module M00793, partly present)
1) D-Glucose 1-phosphate <=> dTDP-glucose. dTTP + D-Glucose 1-phosphate <=> Diphosphate + dTDP-glucose (R02328, EC 2.7.7.24). Catalysed by glucose-1-phosphate thymidylyltransferase: rfbA (G127AT_03380).
2) dTDP-glucose <=> dTDP-4-oxo-6-deoxy-D-glucose. dTDP-glucose <=> dTDP-4-oxo-6-deoxy-D-glucose + H2O (R06513, EC 4.2.1.46). Catalysed by dTDP-glucose 4,6-dehydratase: rfbB (G127AT_03390).
3) dTDP-4-oxo-6-deoxy-D-glucose <=> dTDP-4-dehydro-beta-L-rhamnose. Reaction R06514. No gene is listed for this step.
4) dTDP-4-dehydro-beta-L-rhamnose <=> dTDP-L-rhamnose. dTDP-L-rhamnose + NADP+ <=> dTDP-4-dehydro-beta-L-rhamnose + NADPH + H+ (R02777, EC 1.1.1.133). Catalysed by dTDP-4-dehydrorhamnose reductase: rfbD (G127AT_03395).

## Toluene degradation, toluene => benzoate (module M00538, partly present)
1) Toluene <=> Benzyl alcohol. Reaction R02550. No gene is listed for this step.
2) Benzyl alcohol <=> Benzaldehyde. Benzyl alcohol + NAD+ <=> Benzaldehyde + NADH + H+ (R01763, EC 1.1.1.90). Catalysed by aryl-alcohol dehydrogenase: G127AT_10720.
3) Benzaldehyde <=> Benzoate. Benzaldehyde + NAD+ + H2O <=> Benzoate + NADH + H+ (R01419, EC 1.2.1.28). Catalysed by benzaldehyde dehydrogenase (NAD): G127AT_09550, G127AT_14085, G127AT_14170.

## Guanine ribonucleotide degradation, GMP => Urate (module M00959, partly present)
1) GMP <=> Guanosine. GMP + H2O <=> Guanosine + Orthophosphate (R01227, EC 3.1.3.5). Catalysed by 5'-nucleotidase: G127AT_06710.
2) Guanosine <=> Guanine. Guanosine + Orthophosphate <=> Guanine + alpha-D-Ribose 1-phosphate (R02147, EC 2.4.2.1). Catalysed by purine-nucleoside phosphorylase: G127AT_03525.
3) Guanine <=> Xanthine. Reaction R01676. No gene is listed for this step.
4) Xanthine <=> Urate. Reaction R02103 or R02107. No gene is listed for this step.

## Further reactions
- Acetoacetyl-[acp] <=> (3R)-3-Hydroxybutanoyl-[acyl-carrier protein]. (3R)-3-Hydroxybutanoyl-[acyl-carrier protein] + NADP+ <=> Acetoacetyl-[acp] + NADPH + H+ (R04533, EC 1.1.1.100). Catalysed by 3-oxoacyl-[acyl-carrier protein] reductase: G127AT_00165, G127AT_05375, G127AT_05510, G127AT_07480.
- Butyryl-[acp] + Malonyl-[acyl-carrier protein] <=> 3-Oxohexanoyl-[acp]. Butyryl-[acp] + Malonyl-[acyl-carrier protein] <=> 3-Oxohexanoyl-[acp] + CO2 + Acyl-carrier protein (R04952, EC 2.3.1.179). Catalysed by 3-oxoacyl-[acyl-carrier-protein] synthase II: G127AT_00725.
- 3-Oxohexanoyl-[acp] <=> (3R)-3-Hydroxyhexanoyl-[acyl-carrier protein]. (3R)-3-Hydroxyhexanoyl-[acyl-carrier protein] + NADP+ <=> 3-Oxohexanoyl-[acp] + NADPH + H+ (R04953, EC 1.1.1.100). Catalysed by 3-oxoacyl-[acyl-carrier protein] reductase: G127AT_00165, G127AT_05375, G127AT_05510, G127AT_07480.
- Hexanoyl-[acp] + Malonyl-[acyl-carrier protein] <=> 3-Oxooctanoyl-[acp]. Hexanoyl-[acp] + Malonyl-[acyl-carrier protein] <=> 3-Oxooctanoyl-[acp] + CO2 + Acyl-carrier protein (R04957, EC 2.3.1.179). Catalysed by 3-oxoacyl-[acyl-carrier-protein] synthase II: G127AT_00725.
- 3-Oxooctanoyl-[acp] <=> (3R)-3-Hydroxyoctanoyl-[acyl-carrier protein]. (3R)-3-Hydroxyoctanoyl-[acyl-carrier protein] + NADP+ <=> 3-Oxooctanoyl-[acp] + NADPH + H+ (R04536, EC 1.1.1.100). Catalysed by 3-oxoacyl-[acyl-carrier protein] reductase: G127AT_00165, G127AT_05375, G127AT_05510, G127AT_07480.
- Octanoyl-[acp] + Malonyl-[acyl-carrier protein] <=> 3-Oxodecanoyl-[acp]. Octanoyl-[acp] + Malonyl-[acyl-carrier protein] <=> 3-Oxodecanoyl-[acp] + CO2 + Acyl-carrier protein (R04960, EC 2.3.1.179). Catalysed by 3-oxoacyl-[acyl-carrier-protein] synthase II: G127AT_00725.
- 3-Oxodecanoyl-[acp] <=> (3R)-3-Hydroxydecanoyl-[acyl-carrier protein]. (3R)-3-Hydroxydecanoyl-[acyl-carrier protein] + NADP+ <=> 3-Oxodecanoyl-[acp] + NADPH (R04534, EC 1.1.1.100). Catalysed by 3-oxoacyl-[acyl-carrier protein] reductase: G127AT_00165, G127AT_05375, G127AT_05510, G127AT_07480.
- Decanoyl-[acp] + Malonyl-[acyl-carrier protein] <=> 3-Oxododecanoyl-[acp]. Decanoyl-[acp] + Malonyl-[acyl-carrier protein] <=> 3-Oxododecanoyl-[acp] + CO2 + Acyl-carrier protein (R04963, EC 2.3.1.179). Catalysed by 3-oxoacyl-[acyl-carrier-protein] synthase II: G127AT_00725.
- 3-Oxododecanoyl-[acp] <=> (3R)-3-Hydroxydodecanoyl-[acyl-carrier protein]. (3R)-3-Hydroxydodecanoyl-[acyl-carrier protein] + NADP+ <=> 3-Oxododecanoyl-[acp] + NADPH + H+ (R04964, EC 1.1.1.100). Catalysed by 3-oxoacyl-[acyl-carrier protein] reductase: G127AT_00165, G127AT_05375, G127AT_05510, G127AT_07480.
- Dodecanoyl-[acyl-carrier protein] + Malonyl-[acyl-carrier protein] <=> 3-Oxotetradecanoyl-[acp]. Dodecanoyl-[acyl-carrier protein] + Malonyl-[acyl-carrier protein] <=> 3-Oxotetradecanoyl-[acp] + CO2 + Acyl-carrier protein (R04726, EC 2.3.1.179). Catalysed by 3-oxoacyl-[acyl-carrier-protein] synthase II: G127AT_00725.
- 3-Oxotetradecanoyl-[acp] <=> (3R)-3-Hydroxytetradecanoyl-[acyl-carrier protein]. (3R)-3-Hydroxytetradecanoyl-[acyl-carrier protein] + NADP+ <=> 3-Oxotetradecanoyl-[acp] + NADPH + H+ (R04566, EC 1.1.1.100). Catalysed by 3-oxoacyl-[acyl-carrier protein] reductase: G127AT_00165, G127AT_05375, G127AT_05510, G127AT_07480.
- Tetradecanoyl-[acp] + Malonyl-[acyl-carrier protein] <=> 3-Oxohexadecanoyl-[acp]. Tetradecanoyl-[acp] + Malonyl-[acyl-carrier protein] <=> 3-Oxohexadecanoyl-[acp] + CO2 + Acyl-carrier protein (R04968, EC 2.3.1.179). Catalysed by 3-oxoacyl-[acyl-carrier-protein] synthase II: G127AT_00725.
- 3-Oxohexadecanoyl-[acp] <=> (3R)-3-Hydroxypalmitoyl-[acyl-carrier protein]. (3R)-3-Hydroxypalmitoyl-[acyl-carrier protein] + NADP+ <=> 3-Oxohexadecanoyl-[acp] + NADPH + H+ (R04543, EC 1.1.1.100). Catalysed by 3-oxoacyl-[acyl-carrier protein] reductase: G127AT_00165, G127AT_05375, G127AT_05510, G127AT_07480.
- 3-Hydroxypropionyl-CoA <=> Propenoyl-CoA. 3-Hydroxypropionyl-CoA <=> Propenoyl-CoA + H2O (R03045, EC 4.2.1.17). Catalysed by 3-hydroxyacyl-CoA dehydrogenase / enoyl-CoA hydratase / 3-hydroxybutyryl-CoA epimerase: G127AT_10745.
- Propanoyl-CoA <=> (S)-Methylmalonyl-CoA. ATP + Propanoyl-CoA + HCO3- <=> ADP + Orthophosphate + (S)-Methylmalonyl-CoA (R01859, EC 6.4.1.3). Catalysed by acetyl-CoA/propionyl-CoA/long-chain acyl-CoA carboxylase, biotin carboxylase, biotin carboxyl carrier protein: G127AT_03515, G127AT_13950; propionyl-CoA/long-chain acyl-CoA carboxylase carboxyl transferase subunit: G127AT_03455.
- Catechol <=> 2-Hydroxymuconate semialdehyde. Catechol + Oxygen <=> 2-Hydroxymuconate semialdehyde (R00816, EC 1.13.11.2). Catalysed by catechol 2,3-dioxygenase: G127AT_06330.
- 4-Hydroxy-2-oxopentanoate <=> Pyruvate + Acetaldehyde. Acetaldehyde + Pyruvate <=> 4-Hydroxy-2-oxopentanoate (R00750, EC 4.1.3.39). Catalysed by 4-hydroxy 2-oxovalerate aldolase: dmpG (G127AT_05520).
- Acetaldehyde <=> Acetyl-CoA. Acetaldehyde + CoA + NAD+ <=> Acetyl-CoA + NADH + H+ (R00228, EC 1.2.1.10). Catalysed by acetaldehyde dehydrogenase: G127AT_05525.
- 4-Methylcatechol <=> 2-Hydroxy-5-methyl-cis,cis-muconic semialdehyde. 4-Methylcatechol + Oxygen <=> 2-Hydroxy-5-methyl-cis,cis-muconic semialdehyde (R05295, EC 1.13.11.2). Catalysed by catechol 2,3-dioxygenase: G127AT_06330.
- OPC8-CoA <=> trans-2-Enoyl-OPC8-CoA. OPC8-CoA + FAD <=> trans-2-Enoyl-OPC8-CoA + FADH2 (R07888, EC 1.3.3.6). Catalysed by acyl-CoA oxidase: G127AT_05115.
- 3-Oxo-OPC8-CoA <=> OPC6-CoA. OPC6-CoA + Acetyl-CoA <=> CoA + 3-Oxo-OPC8-CoA (R07891, EC 2.3.1.16). Catalysed by acetyl-CoA acyltransferase: G127AT_03750, G127AT_15180.
- OPC6-CoA <=> trans-2-Enoyl-OPC6-CoA. OPC6-CoA + FAD <=> trans-2-Enoyl-OPC6-CoA + FADH2 (R07892, EC 1.3.3.6). Catalysed by acyl-CoA oxidase: G127AT_05115.
- 3-Oxo-OPC6-CoA <=> OPC4-CoA. OPC4-CoA + Acetyl-CoA <=> CoA + 3-Oxo-OPC6-CoA (R07895, EC 2.3.1.16). Catalysed by acetyl-CoA acyltransferase: G127AT_03750, G127AT_15180.
- OPC4-CoA <=> trans-2-Enoyl-OPC4-CoA. OPC4-CoA + FAD <=> trans-2-Enoyl-OPC4-CoA + FADH2 (R07896, EC 1.3.3.6). Catalysed by acyl-CoA oxidase: G127AT_05115.
- 3-Oxo-OPC4-CoA <=> (+)-7-Isojasmonic acid CoA. (+)-7-Isojasmonic acid CoA + Acetyl-CoA <=> CoA + 3-Oxo-OPC4-CoA (R07899, EC 2.3.1.16). Catalysed by acetyl-CoA acyltransferase: G127AT_03750, G127AT_15180.
- Pyruvate <=> Oxaloacetate. ATP + Pyruvate + HCO3- <=> ADP + Orthophosphate + Oxaloacetate (R00344, EC 6.4.1.1). Catalysed by pyruvate carboxylase: G127AT_01280.
- 2-Oxoglutarate <=> L-Glutamate. L-Glutamate + NADP+ + H2O <=> 2-Oxoglutarate + Ammonia + NADPH + H+ (R00248, EC 1.4.1.13, 1.4.1.4). Catalysed by glutamate dehydrogenase (NADP+): gdhA (G127AT_07265); glutamate synthase (NADPH) large chain: gltB (G127AT_15555); glutamate synthase (NADPH) small chain: G127AT_15560.
- D-Erythrose 4-phosphate + Glycerone phosphate <=> Sedoheptulose 1,7-bisphosphate. Sedoheptulose 1,7-bisphosphate <=> Glycerone phosphate + D-Erythrose 4-phosphate (R01829, EC 4.1.2.13). Catalysed by fructose-bisphosphate aldolase, class II: fbaA.
- Uroporphyrinogen III <=> Precorrin 2. 2 S-Adenosyl-L-methionine + Uroporphyrinogen III <=> 2 S-Adenosyl-L-homocysteine + Precorrin 2 (R03194, EC 2.1.1.107). Catalysed by uroporphyrin-III C-methyltransferase: cobA (G127AT_14630).
- 5-Methylphenazine-1-carboxylate <=> Pyocyanine. 5-Methylphenazine-1-carboxylate + NADH + Oxygen <=> Pyocyanine + NAD+ + CO2 + H2O (R11346, EC 1.14.13.218). Catalysed by 5-methylphenazine-1-carboxylate 1-monooxygenase: G127AT_14310.
- Dolichyl phosphate D-mannose + [Protein]-L-serine <=> (Man)1 (Ser/Thr)1. Dolichyl phosphate D-mannose + [Protein]-L-serine <=> Dolichyl phosphate + G13027 (R07620, EC 2.4.1.109). Catalysed by dolichyl-phosphate-mannose-protein mannosyltransferase: G127AT_12435.
- CTP + D-Ribitol 5-phosphate <=> CDP-ribitol. CTP + D-Ribitol 5-phosphate <=> Diphosphate + CDP-ribitol (R02921, EC 2.7.7.40). Catalysed by ribitol-5-phosphate 2-dehydrogenase (NADP+) / D-ribitol-5-phosphate cytidylyltransferase: G127AT_03335.
- 5-Aminopentanoate <=> 5-Oxopentanoate. 5-Aminopentanoate + 2-Oxoglutarate <=> 5-Oxopentanoate + L-Glutamate (R02274, EC 2.6.1.48). Catalysed by 4-aminobutyrate aminotransferase / (S)-3-amino-2-methylpropionate transaminase / 5-aminovalerate transaminase: gabT, G127AT_03710.
- 5-Oxopentanoate <=> Glutarate. 5-Oxopentanoate + NAD+ + H2O <=> Glutarate + NADH + H+ (R02401, EC 1.2.1.20). Catalysed by succinate-semialdehyde dehydrogenase / glutarate-semialdehyde dehydrogenase: G127AT_10065, G127AT_10195, G127AT_13405.
- Glutaryl-CoA <=> Crotonoyl-CoA. Glutaryl-CoA + Electron-transferring flavoprotein <=> Crotonoyl-CoA + Reduced electron-transferring flavoprotein + CO2 (R02488, EC 1.3.8.6). Catalysed by glutaryl-CoA dehydrogenase: G127AT_03210, G127AT_07400, G127AT_10205.
- L-2-Aminoadipate <=> 2-Oxoadipate. L-2-Aminoadipate + 2-Oxoglutarate <=> 2-Oxoadipate + L-Glutamate (R01939, EC 2.6.1.39). Catalysed by 2-aminoadipate transaminase: G127AT_07820.
- D-Glycerate <=> 2-Phospho-D-glycerate. D-Glycerate + ATP <=> 2-Phospho-D-glycerate + ADP (R08572, EC 2.7.1.165). Catalysed by glycerate 2-kinase: G127AT_12635.
- Glycolate + Oxygen <=> Glyoxylate + Hydrogen peroxide (R00475, EC 1.1.3.15). Catalysed by glycolate dehydrogenase FAD-linked subunit: G127AT_02215.
- Glyoxylate + L-Glutamate <=> 2-Oxoglutarate + Glycine. Glycine + 2-Oxoglutarate <=> Glyoxylate + L-Glutamate (R00372, EC 2.6.1.-). Catalysed by 2-aminoadipate transaminase: G127AT_07820.
- Glyoxylate <=> Glycine. L-Alanine + Glyoxylate <=> Pyruvate + Glycine (R00369, EC 2.6.1.-). Catalysed by 2-aminoadipate transaminase: G127AT_07820.
- Malonyl-[acp] methyl ester <=> 3-Ketoglutaryl-[acp] methyl ester. Malonyl-[acp] methyl ester + Malonyl-[acyl-carrier protein] <=> 3-Ketoglutaryl-[acp] methyl ester + CO2 + Acyl-carrier protein (R10115, EC 2.3.1.179). Catalysed by 3-oxoacyl-[acyl-carrier-protein] synthase II: G127AT_00725.
- 3-Ketoglutaryl-[acp] methyl ester <=> 3-Hydroxyglutaryl-[acp] methyl ester. 3-Ketoglutaryl-[acp] methyl ester + NADPH + H+ <=> 3-Hydroxyglutaryl-[acp] methyl ester + NADP+ (R10116, EC 1.1.1.100). Catalysed by 3-oxoacyl-[acyl-carrier protein] reductase: G127AT_00165, G127AT_05375, G127AT_05510, G127AT_07480.
- Glutaryl-[acp] methyl ester <=> 3-Ketopimeloyl-[acp] methyl ester. Glutaryl-[acp] methyl ester + Malonyl-[acyl-carrier protein] <=> 3-Ketopimeloyl-[acp] methyl ester + CO2 + Acyl-carrier protein (R10119, EC 2.3.1.179). Catalysed by 3-oxoacyl-[acyl-carrier-protein] synthase II: G127AT_00725.
- 3-Ketopimeloyl-[acp] methyl ester <=> 3-Hydroxypimeloyl-[acp] methyl ester. 3-Ketopimeloyl-[acp] methyl ester + NADPH + H+ <=> 3-Hydroxypimeloyl-[acp] methyl ester + NADP+ (R10120, EC 1.1.1.100). Catalysed by 3-oxoacyl-[acyl-carrier protein] reductase: G127AT_00165, G127AT_05375, G127AT_05510, G127AT_07480.
- 4-Amino-5-hydroxymethyl-2-methylpyrimidine diphosphate + 2-(2-Carboxy-4-methylthiazol-5-yl)ethyl phosphate <=> Thiamin monophosphate. 4-Amino-5-hydroxymethyl-2-methylpyrimidine diphosphate + 2-(2-Carboxy-4-methylthiazol-5-yl)ethyl phosphate <=> Thiamin monophosphate + Diphosphate + CO2 (R10712, EC 2.5.1.3). Catalysed by hydroxymethylpyrimidine kinase / phosphomethylpyrimidine kinase / thiamine-phosphate diphosphorylase: G127AT_13565.
- Thiamin monophosphate <=> Thiamin diphosphate. ATP + Thiamin monophosphate <=> ADP + Thiamin diphosphate (R00617, EC 2.7.4.16). Catalysed by thiamine-monophosphate kinase: thiL (G127AT_14465).
- 2-Methoxy-6-all-trans-polyprenyl-1,4-benzoquinol <=> 5-Methoxy-2-methyl-3-(all-trans-polyprenyl)benzene-1,4-diol. S-Adenosyl-L-methionine + 2-Methoxy-6-all-trans-polyprenyl-1,4-benzoquinol <=> S-Adenosyl-L-homocysteine + 5-Methoxy-2-methyl-3-(all-trans-polyprenyl)benzene-1,4-diol (R09737, EC 2.1.1.201). Catalysed by demethylmenaquinone methyltransferase / 2-methoxy-6-polyprenyl-1,4-benzoquinol methylase: G127AT_09795.
- UDP-glucose <=> UDP-glucuronate. UDP-glucose + H2O + 2 NAD+ <=> UDP-glucuronate + 2 NADH + 2 H+ (R00286, EC 1.1.1.22). Catalysed by UDPglucose 6-dehydrogenase: G127AT_03225.
- D-Xylulose <=> D-Xylulose 5-phosphate. ATP + D-Xylulose <=> ADP + D-Xylulose 5-phosphate (R01639, EC 2.7.1.17). Catalysed by xylulokinase: G127AT_07250.
- trans-Cinnamate <=> cis-3-(3-Carboxyethenyl)-3,5-cyclohexadiene-1,2-diol. trans-Cinnamate + Oxygen + NADH + H+ <=> cis-3-(3-Carboxyethenyl)-3,5-cyclohexadiene-1,2-diol + NAD+ (R06783, EC 1.14.12.19). Catalysed by 3-phenylpropionate/trans-cinnamate dioxygenase ferredoxin reductase component: G127AT_11885; 3-phenylpropionate/trans-cinnamate dioxygenase ferredoxin component: G127AT_15715.
- Oxaloacetate <=> L-Aspartate. L-Aspartate + 2-Oxoglutarate <=> Oxaloacetate + L-Glutamate (R00355, EC 2.6.1.1). Catalysed by aspartate aminotransferase: G127AT_10160.
- (6Z,9Z,12Z,15Z,18Z,21Z)-Tetracosahexaenoyl-CoA => (2E,6Z,9Z,12Z,15Z,18Z,21Z)-Tetracosaheptaenoyl-CoA. (6Z,9Z,12Z,15Z,18Z,21Z)-Tetracosahexaenoyl-CoA + Oxygen <=> (2E,6Z,9Z,12Z,15Z,18Z,21Z)-Tetracosaheptaenoyl-CoA + Hydrogen peroxide (R07934, EC 1.3.3.6). Catalysed by acyl-CoA oxidase: G127AT_05115.
- (6Z,9Z,12Z,15Z,18Z)-Tetracosapentaenoyl-CoA => (2E,6Z,9Z,12Z,15Z,18Z)-Tetracosahexaenoyl-CoA. (6Z,9Z,12Z,15Z,18Z)-Tetracosapentaenoyl-CoA + Oxygen <=> (2E,6Z,9Z,12Z,15Z,18Z)-Tetracosahexaenoyl-CoA + Hydrogen peroxide (R07950, EC 1.3.3.6). Catalysed by acyl-CoA oxidase: G127AT_05115.
- Anthraniloyl-CoA <=> 2-Methylquinolin-4-ol. Anthraniloyl-CoA + 2 Malonyl-CoA <=> 2-Methylquinolin-4-ol + 3 CO2 + 3 CoA (R12049, EC 2.3.1.-). Catalysed by acyl carrier protein: G127AT_00720.
- Indoleglycerol phosphate <=> Indole. Indoleglycerol phosphate <=> Indole + D-Glyceraldehyde 3-phosphate (R02340, EC 4.2.1.20). Catalysed by tryptophan synthase alpha chain: G127AT_15545; tryptophan synthase beta chain: trpB.
- Acetate <=> Acetyl-CoA. ATP + Acetate + CoA <=> AMP + Diphosphate + Acetyl-CoA (R00235, EC 6.2.1.1). Catalysed by acetyl-CoA synthetase: acs (G127AT_04140).
- 2-Amino-3-carboxymuconate semialdehyde <=> 2-Aminomuconate semialdehyde. 2-Amino-3-carboxymuconate semialdehyde <=> 2-Aminomuconate semialdehyde + CO2 (R04323, EC 4.1.1.45). Catalysed by aminocarboxymuconate-semialdehyde decarboxylase: G127AT_07425.
- 5,10-Methylenetetrahydrofolate <=> 5-Methyltetrahydrofolate. 5-Methyltetrahydrofolate + NAD+ <=> 5,10-Methylenetetrahydrofolate + NADH + H+ (R07168, EC 1.5.1.54). Catalysed by methylenetetrahydrofolate reductase (NADH): G127AT_01870.
- 2-Oxo-3-hydroxy-4-phosphobutanoate <=> O-Phospho-4-hydroxy-L-threonine. O-Phospho-4-hydroxy-L-threonine + 2-Oxoglutarate <=> 2-Oxo-3-hydroxy-4-phosphobutanoate + L-Glutamate (R05085, EC 2.6.1.52). Catalysed by phosphoserine aminotransferase: G127AT_11930.
- Thiamin monophosphate <=> Thiamine. Thiamin monophosphate + H2O <=> Thiamine + Orthophosphate (R02135, EC 3.1.3.1, 3.1.3.100). Catalysed by alkaline phosphatase: phoA; ribosome biogenesis GTPase / thiamine phosphate phosphatase: rsgA (G127AT_03015).
- 2-trans,6-trans-Farnesal <=> Farnesoic acid. 2-trans,6-trans-Farnesal + NAD+ + H2O <=> Farnesoic acid + NADH + H+ (R08146, EC 1.2.1.3). Catalysed by aldehyde dehydrogenase (NAD+): G127AT_02330.
- Carbamoyl phosphate <=> N-Carbamoyl-L-aspartate. Carbamoyl phosphate + L-Aspartate <=> Orthophosphate + N-Carbamoyl-L-aspartate (R01397, EC 2.1.3.2). Catalysed by aspartate carbamoyltransferase catalytic subunit: G127AT_15435.
- N-Carbamoyl-L-aspartate <=> (S)-Dihydroorotate. (S)-Dihydroorotate + H2O <=> N-Carbamoyl-L-aspartate (R01993, EC 3.5.2.3). Catalysed by dihydroorotase: G127AT_15440.
- Orotate + 5-Phospho-alpha-D-ribose 1-diphosphate <=> Orotidine 5'-phosphate. Orotidine 5'-phosphate + Diphosphate <=> Orotate + 5-Phospho-alpha-D-ribose 1-diphosphate (R01870, EC 2.4.2.10). Catalysed by orotate phosphoribosyltransferase: G127AT_06720.
- Orotidine 5'-phosphate <=> UMP. Orotidine 5'-phosphate <=> UMP + CO2 (R00965, EC 4.1.1.23). Catalysed by orotidine-5'-phosphate decarboxylase: pyrF (G127AT_15460).
- Coenzyme F420-0 <=> Coenzyme F420-1. Coenzyme F420-0 + GTP + L-Glutamate <=> Coenzyme F420-1 + GDP + Orthophosphate (R09399, EC 6.3.2.31). Catalysed by dehydro coenzyme F420 reductase / coenzyme F420-0:L-glutamate ligase / coenzyme F420-1:gamma-L-glutamate ligase: cofE (G127AT_06815).
- Coenzyme F420-1 <=> Coenzyme F420. Coenzyme F420-1 + GTP + L-Glutamate <=> Coenzyme F420 + GDP + Orthophosphate (R09400, EC 6.3.2.34). Catalysed by dehydro coenzyme F420 reductase / coenzyme F420-0:L-glutamate ligase / coenzyme F420-1:gamma-L-glutamate ligase: cofE.
- L-Threonine <=> 2-Oxobutanoate. L-Threonine <=> 2-Oxobutanoate + Ammonia (R00996, EC 4.3.1.19). Catalysed by threonine dehydratase: G127AT_12860.
- (Gal)1 (GlcNAc)2 (S)1 <=> (Gal)1 (GlcNAc)1 (S)1. G13074 + H2O <=> G01391 + N-Acetyl-D-glucosamine (R07809, EC 3.2.1.52). Catalysed by hexosaminidase: G127AT_09635.
- (Gal)1 (GlcNAc)2 (S)2 <=> (Gal)1 (GlcNAc)1 (S)1. G13073 + H2O <=> G01391 + N-Acetyl-D-glucosamine 6-sulfate (R07810, EC 3.2.1.52). Catalysed by hexosaminidase: G127AT_09635.
- Very-long-chain acyl-CoA <=> Very-long-chain alpha-carboxyacyl-CoA. ATP + Very-long-chain acyl-CoA + HCO3- <=> ADP + Orthophosphate + Very-long-chain alpha-carboxyacyl-CoA (R13256, EC 6.4.1.-). Catalysed by acetyl-CoA/propionyl-CoA/long-chain acyl-CoA carboxylase, biotin carboxylase, biotin carboxyl carrier protein: G127AT_03515, G127AT_13950; propionyl-CoA/long-chain acyl-CoA carboxylase carboxyl transferase subunit: G127AT_03455.
- (2R)-O-Phospho-3-sulfolactate <=> (2R)-3-Sulfolactate. (2R)-O-Phospho-3-sulfolactate + H2O <=> (2R)-3-Sulfolactate + Orthophosphate (R05789, EC 3.1.3.71). Catalysed by 2-phosphosulfolactate phosphatase: G127AT_04720.
- (2R)-3-Sulfolactate <=> 3-Sulfopyruvate. (2R)-3-Sulfolactate + NAD+ <=> 3-Sulfopyruvate + NADH + H+ (R07136, EC 1.1.1.37). Catalysed by malate dehydrogenase: G127AT_05105.
- L-Arginine <=> L-Ornithine + Urea. L-Arginine + H2O <=> L-Ornithine + Urea (R00551, EC 3.5.3.1). Catalysed by arginase: G127AT_02830.
- Propanoyl-CoA <=> Propenoyl-CoA. Propanoyl-CoA + Oxygen <=> Propenoyl-CoA + Hydrogen peroxide (R12356, EC 1.3.3.6). Catalysed by acyl-CoA oxidase: G127AT_05115.
- 3-Oxopropanoate <=> Acetyl-CoA. 3-Oxopropanoate + CoA + NAD+ <=> Acetyl-CoA + CO2 + NADH + H+ (R00705, EC 1.2.1.18, 1.2.1.27). Catalysed by malonate-semialdehyde dehydrogenase (acetylating) / methylmalonate-semialdehyde dehydrogenase: G127AT_07145.
- 3-Oxopropanoate <=> Acetyl-CoA. 3-Oxopropanoate + CoA + NADP+ <=> Acetyl-CoA + CO2 + NADPH + H+ (R00706, EC 1.2.1.18). Catalysed by malonate-semialdehyde dehydrogenase (acetylating) / methylmalonate-semialdehyde dehydrogenase: G127AT_07145.
- O-Phospho-L-homoserine <=> L-Threonine. O-Phospho-L-homoserine + H2O <=> L-Threonine + Orthophosphate (R01466, EC 4.2.3.1). Catalysed by threonine synthase: G127AT_13620.
- 2-Hydroxy-5-carboxymethylmuconate semialdehyde <=> 5-Carboxymethyl-2-hydroxymuconate. 2-Hydroxy-5-carboxymethylmuconate semialdehyde + NAD+ + H2O <=> 5-Carboxymethyl-2-hydroxymuconate + NADH + H+ (R04418, EC 1.2.1.60). Catalysed by 5-carboxymethyl-2-hydroxymuconic-semialdehyde dehydrogenase: hpaE (G127AT_04015).
- Acetoacetate <=> (R)-3-Hydroxybutanoate. (R)-3-Hydroxybutanoate + NAD+ <=> Acetoacetate + NADH + H+ (R01361, EC 1.1.1.30). Catalysed by 3-hydroxybutyrate dehydrogenase: G127AT_02450.
